A KEGG organism pathway
Organism: Chryseobacterium lactis (Prokaryotes > Bacteria > Bacteroidota > Chryseobacterium) (part 1 of 2)
Derived from the reference map by orthology, which does not show that the pathway is active here.

[Reaction sequence 1]
(1) Pyruvate <=> (S)-2-Acetolactate. (S)-2-Acetolactate + CO2 <=> 2 Pyruvate (R00226, EC 2.2.1.6). Catalysed by acetolactate synthase I/II/III large subunit: ilvB (EG342_13395); acetolactate synthase I/III small subunit: EG342_13400.
(2) (S)-2-Acetolactate <=> 3-Hydroxy-3-methyl-2-oxobutanoic acid (R05071, EC 1.1.1.86). Catalysed by ketol-acid reductoisomerase: ilvC (EG342_13405).
(3) 3-Hydroxy-3-methyl-2-oxobutanoic acid <=> (R)-2,3-Dihydroxy-3-methylbutanoate. (R)-2,3-Dihydroxy-3-methylbutanoate + NADP+ <=> 3-Hydroxy-3-methyl-2-oxobutanoic acid + NADPH + H+ (R04440, EC 1.1.1.86). Catalysed by ketol-acid reductoisomerase: ilvC.
- Alternative to steps 2-3: (S)-2-Acetolactate => (R)-2,3-Dihydroxy-3-methylbutanoate. (R)-2,3-Dihydroxy-3-methylbutanoate + NADP+ <=> (S)-2-Acetolactate + NADPH + H+ (R04439, EC 1.1.1.86). Catalysed by ketol-acid reductoisomerase: ilvC.
(4) (R)-2,3-Dihydroxy-3-methylbutanoate <=> 3-Methyl-2-oxobutanoic acid. (R)-2,3-Dihydroxy-3-methylbutanoate <=> 3-Methyl-2-oxobutanoic acid + H2O (R04441, EC 4.2.1.9). Catalysed by dihydroxy-acid dehydratase: ilvD (EG342_13390).
(5) 3-Methyl-2-oxobutanoic acid <=> L-Valine. L-Valine + 2-Oxoglutarate <=> 3-Methyl-2-oxobutanoic acid + L-Glutamate (R01214, EC 2.6.1.42). Catalysed by branched-chain amino acid aminotransferase: ilvE (EG342_13385), EG342_16205.
(6) New starting compound: 2-Oxobutanoate <=> (S)-2-Aceto-2-hydroxybutanoate. Pyruvate + 2-Oxobutanoate <=> (S)-2-Aceto-2-hydroxybutanoate + CO2 (R08648, EC 2.2.1.6). Catalysed by acetolactate synthase I/II/III large subunit: ilvB; acetolactate synthase I/III small subunit: EG342_13400.
(7) (S)-2-Aceto-2-hydroxybutanoate <=> (R)-3-Hydroxy-3-methyl-2-oxopentanoate (R05069, EC 1.1.1.86). Catalysed by ketol-acid reductoisomerase: ilvC.
(8) (R)-3-Hydroxy-3-methyl-2-oxopentanoate <=> (R)-2,3-Dihydroxy-3-methylpentanoate. (R)-2,3-Dihydroxy-3-methylpentanoate + NADP+ <=> (R)-3-Hydroxy-3-methyl-2-oxopentanoate + NADPH + H+ (R05068, EC 1.1.1.86). Catalysed by ketol-acid reductoisomerase: ilvC.
(9) (R)-2,3-Dihydroxy-3-methylpentanoate <=> (S)-3-Methyl-2-oxopentanoic acid. (R)-2,3-Dihydroxy-3-methylpentanoate <=> (S)-3-Methyl-2-oxopentanoic acid + H2O (R05070, EC 4.2.1.9). Catalysed by dihydroxy-acid dehydratase: ilvD.
(10) (S)-3-Methyl-2-oxopentanoic acid <=> L-Isoleucine. L-Isoleucine + 2-Oxoglutarate <=> (S)-3-Methyl-2-oxopentanoic acid + L-Glutamate (R02199, EC 2.6.1.42). Catalysed by branched-chain amino acid aminotransferase: ilvE, EG342_16205.

[Reaction sequence 2]
(1) 5-Phospho-alpha-D-ribose 1-diphosphate <=> 1-(5-Phospho-D-ribosyl)-ATP. 1-(5-Phospho-D-ribosyl)-ATP + Diphosphate <=> ATP + 5-Phospho-alpha-D-ribose 1-diphosphate (R01071, EC 2.4.2.17). Catalysed by ATP phosphoribosyltransferase: EG342_17245.
(2) 1-(5-Phospho-D-ribosyl)-ATP <=> Phosphoribosyl-AMP. 1-(5-Phospho-D-ribosyl)-ATP + H2O <=> Phosphoribosyl-AMP + Diphosphate (R04035, EC 3.6.1.31). Catalysed by phosphoribosyl-AMP cyclohydrolase / phosphoribosyl-ATP pyrophosphohydrolase: EG342_17280.
(3) Phosphoribosyl-AMP <=> 5-(5-Phospho-D-ribosylaminoformimino)-1-(5-phosphoribosyl)-imidazole-4-carboxamide. Phosphoribosyl-AMP + H2O <=> 5-(5-Phospho-D-ribosylaminoformimino)-1-(5-phosphoribosyl)-imidazole-4-carboxamide (R04037, EC 3.5.4.19). Catalysed by phosphoribosyl-AMP cyclohydrolase / phosphoribosyl-ATP pyrophosphohydrolase: EG342_17280.
(4) 5-(5-Phospho-D-ribosylaminoformimino)-1-(5-phosphoribosyl)-imidazole-4-carboxamide <=> N-(5'-Phospho-D-1'-ribulosylformimino)-5-amino-1-(5''-phospho-D-ribosyl)-4-imidazolecarboxamide (R04640, EC 5.3.1.16). Catalysed by phosphoribosylformimino-5-aminoimidazole carboxamide ribotide isomerase: hisA (EG342_17270).
(5) N-(5'-Phospho-D-1'-ribulosylformimino)-5-amino-1-(5''-phospho-D-ribosyl)-4-imidazolecarboxamide <=> D-erythro-1-(Imidazol-4-yl)glycerol 3-phosphate. N-(5'-Phospho-D-1'-ribulosylformimino)-5-amino-1-(5''-phospho-D-ribosyl)-4-imidazolecarboxamide + L-Glutamine <=> D-erythro-1-(Imidazol-4-yl)glycerol 3-phosphate + 1-(5'-Phosphoribosyl)-5-amino-4-imidazolecarboxamide + L-Glutamate (R04558, EC 4.3.2.10). Catalysed by imidazole glycerol-phosphate synthase subunit HisF: hisF (EG342_17275); imidazole glycerol-phosphate synthase subunit HisH: hisH (EG342_17265).
(6) D-erythro-1-(Imidazol-4-yl)glycerol 3-phosphate <=> 3-(Imidazol-4-yl)-2-oxopropyl phosphate. D-erythro-1-(Imidazol-4-yl)glycerol 3-phosphate <=> 3-(Imidazol-4-yl)-2-oxopropyl phosphate + H2O (R03457, EC 4.2.1.19). Catalysed by imidazoleglycerol-phosphate dehydratase / histidinol-phosphatase: hisB (EG342_17260).
(7) 3-(Imidazol-4-yl)-2-oxopropyl phosphate <=> L-Histidinol phosphate. L-Histidinol phosphate + 2-Oxoglutarate <=> 3-(Imidazol-4-yl)-2-oxopropyl phosphate + L-Glutamate (R03243, EC 2.6.1.9). Catalysed by histidinol-phosphate aminotransferase: hisC (EG342_17255).
(8) L-Histidinol phosphate <=> L-Histidinol. L-Histidinol phosphate + H2O <=> L-Histidinol + Orthophosphate (R03013, EC 3.1.3.15). Catalysed by imidazoleglycerol-phosphate dehydratase / histidinol-phosphatase: hisB.
(9) L-Histidinol <=> L-Histidinal. L-Histidinol + NAD+ <=> L-Histidinal + NADH + H+ (R03012, EC 1.1.1.23). Catalysed by histidinol dehydrogenase: hisD (EG342_17250).
(10) L-Histidinal <=> L-Histidine. L-Histidinal + H2O + NAD+ <=> L-Histidine + NADH + H+ (R01163, EC 1.1.1.23). Catalysed by histidinol dehydrogenase: hisD.

[Reaction sequence 3]
(1) L-Glutamyl-tRNA(Glu) <=> (S)-4-Amino-5-oxopentanoate. L-Glutamyl-tRNA(Glu) + NADPH + H+ <=> (S)-4-Amino-5-oxopentanoate + tRNA(Glu) + NADP+ (R04109, EC 1.2.1.70). Catalysed by glutamyl-tRNA reductase: hemA (EG342_06360).
(2) (S)-4-Amino-5-oxopentanoate <=> 5-Aminolevulinate. 5-Aminolevulinate <=> (S)-4-Amino-5-oxopentanoate (R02272, EC 5.4.3.8). Catalysed by glutamate-1-semialdehyde 2,1-aminomutase: hemL (EG342_24360).
(3) 5-Aminolevulinate <=> Porphobilinogen. 2 5-Aminolevulinate <=> Porphobilinogen + 2 H2O (R00036, EC 4.2.1.24). Catalysed by porphobilinogen synthase: hemB (EG342_25100).
(4) Porphobilinogen <=> Hydroxymethylbilane. 4 Porphobilinogen + H2O <=> Hydroxymethylbilane + 4 Ammonia (R00084, EC 2.5.1.61). Catalysed by hydroxymethylbilane synthase: EG342_06355.
(5) Hydroxymethylbilane <=> Uroporphyrinogen III. Hydroxymethylbilane <=> Uroporphyrinogen III + H2O (R03165, EC 4.2.1.75). Catalysed by uroporphyrinogen-III synthase: EG342_06350, EG342_06715.
(6) Uroporphyrinogen III <=> Precorrin 2. 2 S-Adenosyl-L-methionine + Uroporphyrinogen III <=> 2 S-Adenosyl-L-homocysteine + Precorrin 2 (R03194, EC 2.1.1.107). Catalysed by uroporphyrin-III C-methyltransferase / precorrin-2 dehydrogenase / sirohydrochlorin ferrochelatase: cobA (EG342_18140).
(7) Precorrin 2 <=> Sirohydrochlorin. Precorrin 2 + NAD+ <=> Sirohydrochlorin + NADH + H+ (R03947, EC 1.3.1.76). Catalysed by uroporphyrin-III C-methyltransferase / precorrin-2 dehydrogenase / sirohydrochlorin ferrochelatase: cobA.
(8) Sirohydrochlorin <=> Siroheme. Siroheme + 2 H+ <=> Fe2+ + Sirohydrochlorin (R02864, EC 4.99.1.4). Catalysed by uroporphyrin-III C-methyltransferase / precorrin-2 dehydrogenase / sirohydrochlorin ferrochelatase: cobA.

[Reaction sequence 4]
(1) Chorismate <=> Anthranilate. Chorismate + Ammonia <=> Anthranilate + Pyruvate + H2O (R00985, EC 4.1.3.27). Catalysed by anthranilate synthase component I: EG342_14165; anthranilate synthase component II: EG342_14160. Alternatively: Chorismate + L-Glutamine <=> Anthranilate + Pyruvate + L-Glutamate (R00986, EC 4.1.3.27). Catalysed by anthranilate synthase component I: EG342_14165; anthranilate synthase component II: EG342_14160.
(2) Anthranilate <=> N-(5-Phospho-D-ribosyl)anthranilate. N-(5-Phospho-D-ribosyl)anthranilate + Diphosphate <=> Anthranilate + 5-Phospho-alpha-D-ribose 1-diphosphate (R01073, EC 2.4.2.18). Catalysed by anthranilate phosphoribosyltransferase: trpD (EG342_14155).
(3) N-(5-Phospho-D-ribosyl)anthranilate <=> 1-(2-Carboxyphenylamino)-1-deoxy-D-ribulose 5-phosphate (R03509, EC 5.3.1.24). Catalysed by phosphoribosylanthranilate isomerase: EG342_14145.
(4) 1-(2-Carboxyphenylamino)-1-deoxy-D-ribulose 5-phosphate <=> Indoleglycerol phosphate. 1-(2-Carboxyphenylamino)-1-deoxy-D-ribulose 5-phosphate <=> Indoleglycerol phosphate + CO2 + H2O (R03508, EC 4.1.1.48). Catalysed by indole-3-glycerol phosphate synthase: trpC (EG342_14150).
(5) Indoleglycerol phosphate <=> L-Tryptophan. L-Serine + Indoleglycerol phosphate <=> L-Tryptophan + D-Glyceraldehyde 3-phosphate + H2O (R02722, EC 4.2.1.20). Catalysed by tryptophan synthase alpha chain: EG342_14125; tryptophan synthase beta chain: trpB (EG342_14130).

[Reaction sequence 5]
(1) Acetyl-CoA + Oxaloacetate <=> Citrate. Citrate + CoA <=> Acetyl-CoA + H2O + Oxaloacetate (R00351, EC 2.3.3.1, 2.3.3.5). Catalysed by citrate synthase: EG342_08080; 2-methylcitrate synthase: EG342_18285.
(2) Citrate <=> cis-Aconitate. Citrate <=> cis-Aconitate + H2O (R01325, EC 4.2.1.3). Catalysed by aconitate hydratase 2 / 2-methylisocitrate dehydratase: EG342_03815; aconitate hydratase A / 2-methylisocitrate dehydratase: EG342_03820.
(3) cis-Aconitate <=> Isocitrate. Isocitrate <=> cis-Aconitate + H2O (R01900, EC 4.2.1.3). Catalysed by aconitate hydratase 2 / 2-methylisocitrate dehydratase: EG342_03815; aconitate hydratase A / 2-methylisocitrate dehydratase: EG342_03820.
(4) Isocitrate <=> Glyoxylate. Isocitrate <=> Succinate + Glyoxylate (R00479, EC 4.1.3.1). Catalysed by isocitrate/methylisocitrate lyase: aceA (EG342_00815).
(5) Acetyl-CoA + Glyoxylate <=> (S)-Malate. (S)-Malate + CoA <=> Acetyl-CoA + H2O + Glyoxylate (R00472, EC 2.3.3.9). Catalysed by malate synthase: aceB (EG342_00820).
(6) (S)-Malate <=> Oxaloacetate. (S)-Malate + NAD+ <=> Oxaloacetate + NADH + H+ (R00342, EC 1.1.1.37). Catalysed by malate dehydrogenase: EG342_24705.

[Reaction sequence 6]
(1) L-Aspartate <=> 4-Phospho-L-aspartate. ATP + L-Aspartate <=> ADP + 4-Phospho-L-aspartate (R00480, EC 2.7.2.4). Catalysed by aspartate kinase: EG342_23950; bifunctional aspartokinase / homoserine dehydrogenase 1: EG342_01275, EG342_08280.
(2) 4-Phospho-L-aspartate <=> L-Aspartate 4-semialdehyde. L-Aspartate 4-semialdehyde + Orthophosphate + NADP+ <=> 4-Phospho-L-aspartate + NADPH + H+ (R02291, EC 1.2.1.11). Catalysed by aspartate-semialdehyde dehydrogenase: EG342_06945.
(3) L-Aspartate 4-semialdehyde <=> L-Homoserine. L-Homoserine + NAD+ <=> L-Aspartate 4-semialdehyde + NADH + H+ (R01773, EC 1.1.1.3). Catalysed by bifunctional aspartokinase / homoserine dehydrogenase 1: EG342_01275, EG342_08280. Alternatively: L-Homoserine + NADP+ <=> L-Aspartate 4-semialdehyde + NADPH + H+ (R01775, EC 1.1.1.3). Catalysed by bifunctional aspartokinase / homoserine dehydrogenase 1: EG342_01275, EG342_08280.
(4) L-Homoserine <=> O-Phospho-L-homoserine. ATP + L-Homoserine <=> ADP + O-Phospho-L-homoserine (R01771, EC 2.7.1.39). Catalysed by homoserine kinase: EG342_01280.
(5) O-Phospho-L-homoserine <=> L-Threonine. O-Phospho-L-homoserine + H2O <=> L-Threonine + Orthophosphate (R01466, EC 4.2.3.1). Catalysed by threonine synthase: EG342_01285.

[Reaction sequence 7]
(1) L-Valine <=> 3-Methyl-2-oxobutanoic acid. Reaction R01214 (ilvE, EG342_16205), as in step 5 of reaction sequence 1.
(2) 3-Methyl-2-oxobutanoic acid <=> 2-Dehydropantoate. 5,10-Methylenetetrahydrofolate + 3-Methyl-2-oxobutanoic acid + H2O <=> Tetrahydrofolate + 2-Dehydropantoate (R01226, EC 2.1.2.11). Catalysed by 3-methyl-2-oxobutanoate hydroxymethyltransferase: panB (EG342_03895).
(3) 2-Dehydropantoate <=> (R)-Pantoate. (R)-Pantoate + NADP+ <=> 2-Dehydropantoate + NADPH + H+ (R02472, EC 1.1.1.169). Catalysed by 2-dehydropantoate 2-reductase: EG342_15575.
(4) New starting compound: L-Aspartate <=> beta-Alanine. L-Aspartate <=> beta-Alanine + CO2 (R00489, EC 4.1.1.11). Catalysed by aspartate 1-decarboxylase: EG342_00515.
(5) (R)-Pantoate + beta-Alanine <=> Pantothenate. ATP + (R)-Pantoate + beta-Alanine <=> AMP + Diphosphate + Pantothenate (R02473, EC 6.3.2.1). Catalysed by pantoate--beta-alanine ligase: EG342_10770.

[Reaction sequence 8]
(1) 3-Methyl-2-oxobutanoic acid + Acetyl-CoA <=> alpha-Isopropylmalate. alpha-Isopropylmalate + CoA <=> Acetyl-CoA + 3-Methyl-2-oxobutanoic acid + H2O (R01213, EC 2.3.3.13). Catalysed by 2-isopropylmalate synthase: EG342_17445.
(2) alpha-Isopropylmalate <=> (2R,3S)-3-Isopropylmalate. alpha-Isopropylmalate <=> 2-Isopropylmaleate + H2O (R03968, EC 4.2.1.33). Catalysed by 3-isopropylmalate/(R)-2-methylmalate dehydratase large subunit: leuC (EG342_17450); 3-isopropylmalate/(R)-2-methylmalate dehydratase small subunit: leuD (EG342_17455). Then: (2R,3S)-3-Isopropylmalate <=> 2-Isopropylmaleate + H2O (R04001, EC 4.2.1.33). Catalysed by 3-isopropylmalate/(R)-2-methylmalate dehydratase large subunit: leuC; 3-isopropylmalate/(R)-2-methylmalate dehydratase small subunit: leuD.
(3) (2R,3S)-3-Isopropylmalate => 4-Methyl-2-oxopentanoate. (2R,3S)-3-Isopropylmalate + NAD+ <=> (2S)-2-Isopropyl-3-oxosuccinate + NADH + H+ (R04426, EC 1.1.1.85). Catalysed by 3-isopropylmalate dehydrogenase: leuB (EG342_17460). Then: 4-Methyl-2-oxopentanoate + CO2 <=> (2S)-2-Isopropyl-3-oxosuccinate (R01652). Non-enzymatic.

[Reaction sequence 9]
(1) D-Glucose 1-phosphate <=> dTDP-glucose. dTTP + D-Glucose 1-phosphate <=> Diphosphate + dTDP-glucose (R02328, EC 2.7.7.24). Catalysed by glucose-1-phosphate thymidylyltransferase: rfbA (EG342_07330), EG342_08590.
(2) dTDP-glucose <=> dTDP-4-oxo-6-deoxy-D-glucose. dTDP-glucose <=> dTDP-4-oxo-6-deoxy-D-glucose + H2O (R06513, EC 4.2.1.46). Catalysed by dTDP-glucose 4,6-dehydratase: rfbB (EG342_07335).
(3) dTDP-4-oxo-6-deoxy-D-glucose <=> dTDP-4-dehydro-beta-L-rhamnose (R06514, EC 5.1.3.13). Catalysed by dTDP-4-dehydrorhamnose 3,5-epimerase: rfbC (EG342_25200).
(4) dTDP-4-dehydro-beta-L-rhamnose <=> dTDP-L-rhamnose. dTDP-L-rhamnose + NADP+ <=> dTDP-4-dehydro-beta-L-rhamnose + NADPH + H+ (R02777, EC 1.1.1.133). Catalysed by dTDP-4-dehydrorhamnose reductase: rfbD (EG342_03395).

[Reaction sequence 10]
(1) Dimethylallyl diphosphate + Isopentenyl diphosphate <=> Geranyl diphosphate. Dimethylallyl diphosphate + Isopentenyl diphosphate <=> Diphosphate + Geranyl diphosphate (R01658, EC 2.5.1.1). Catalysed by geranylgeranyl diphosphate synthase, type II: EG342_12505.
(2) Geranyl diphosphate + Isopentenyl diphosphate <=> trans,trans-Farnesyl diphosphate. Geranyl diphosphate + Isopentenyl diphosphate <=> Diphosphate + trans,trans-Farnesyl diphosphate (R02003, EC 2.5.1.10). Catalysed by geranylgeranyl diphosphate synthase, type II: EG342_12505.
(3) trans,trans-Farnesyl diphosphate + Isopentenyl diphosphate <=> Geranylgeranyl diphosphate. trans,trans-Farnesyl diphosphate + Isopentenyl diphosphate <=> Diphosphate + Geranylgeranyl diphosphate (R02061, EC 2.5.1.29). Catalysed by geranylgeranyl diphosphate synthase, type II: EG342_12505.

[Reaction sequence 11]
(1) L-Serine <=> O-Acetyl-L-serine. L-Serine + Acetyl-CoA <=> O-Acetyl-L-serine + CoA (R00586, EC 2.3.1.30). Catalysed by serine O-acetyltransferase: EG342_07155, EG342_18130.
(2) O-Acetyl-L-serine + Hydrogen sulfide <=> L-Cysteine. O-Acetyl-L-serine + Hydrogen sulfide <=> L-Cysteine + Acetate (R00897, EC 2.5.1.47). Catalysed by cysteine synthase: cysK (EG342_18135).

[Reaction sequence 12 (genes listed for only part of it)]
(1) GTP <=> 2,5-Diamino-6-(5-phospho-D-ribosylamino)pyrimidin-4(3H)-one. GTP + 4 H2O <=> Formate + 2,5-Diamino-6-(5-phospho-D-ribosylamino)pyrimidin-4(3H)-one + 2 Orthophosphate (R00425, EC 3.5.4.25). Catalysed by GTP cyclohydrolase II: ribA (EG342_08560); 3,4-dihydroxy 2-butanone 4-phosphate synthase / GTP cyclohydrolase II: ribB (EG342_01135).
(2) 2,5-Diamino-6-(5-phospho-D-ribosylamino)pyrimidin-4(3H)-one <=> 5-Amino-6-(5'-phosphoribosylamino)uracil. 2,5-Diamino-6-(5-phospho-D-ribosylamino)pyrimidin-4(3H)-one + H2O <=> 5-Amino-6-(5'-phosphoribosylamino)uracil + Ammonia (R03459, EC 3.5.4.26). Catalysed by diaminohydroxyphosphoribosylaminopyrimidine deaminase / 5-amino-6-(5-phosphoribosylamino)uracil reductase: ribD (EG342_09535).
(3) 5-Amino-6-(5'-phosphoribosylamino)uracil <=> 5-Amino-6-(5'-phospho-D-ribitylamino)uracil. 5-Amino-6-(5'-phospho-D-ribitylamino)uracil + NADP+ <=> 5-Amino-6-(5'-phosphoribosylamino)uracil + NADPH + H+ (R03458, EC 1.1.1.193). Catalysed by diaminohydroxyphosphoribosylaminopyrimidine deaminase / 5-amino-6-(5-phosphoribosylamino)uracil reductase: ribD.
(4) 5-Amino-6-(5'-phospho-D-ribitylamino)uracil <=> 5-Amino-6-(1-D-ribitylamino)uracil. Reaction R07280. No gene is listed for this step.
(5) New starting compound: D-Ribulose 5-phosphate <=> L-3,4-Dihydroxybutan-2-one 4-phosphate. D-Ribulose 5-phosphate <=> L-3,4-Dihydroxybutan-2-one 4-phosphate + Formate (R07281, EC 4.1.99.12). Catalysed by 3,4-dihydroxy 2-butanone 4-phosphate synthase: ribB (EG342_02035); 3,4-dihydroxy 2-butanone 4-phosphate synthase / GTP cyclohydrolase II: ribB.
(6) 5-Amino-6-(1-D-ribitylamino)uracil + L-3,4-Dihydroxybutan-2-one 4-phosphate <=> 6,7-Dimethyl-8-(D-ribityl)lumazine. 5-Amino-6-(1-D-ribitylamino)uracil + L-3,4-Dihydroxybutan-2-one 4-phosphate <=> 6,7-Dimethyl-8-(D-ribityl)lumazine + 2 H2O + Orthophosphate (R04457, EC 2.5.1.78). Catalysed by 6,7-dimethyl-8-ribityllumazine synthase: EG342_06225.
(7) 6,7-Dimethyl-8-(D-ribityl)lumazine <=> Riboflavin. 2 6,7-Dimethyl-8-(D-ribityl)lumazine <=> Riboflavin + 5-Amino-6-(1-D-ribitylamino)uracil (R00066, EC 2.5.1.9). Catalysed by riboflavin synthase: EG342_02925.
(8) Riboflavin <=> FMN. ATP + Riboflavin <=> ADP + FMN (R00549, EC 2.7.1.26). Catalysed by riboflavin kinase / FMN adenylyltransferase: EG342_18700.
(9) FMN <=> FAD. ATP + FMN <=> Diphosphate + FAD (R00161, EC 2.7.7.2). Catalysed by riboflavin kinase / FMN adenylyltransferase: EG342_18700.

[Reaction sequence 13 (genes listed for only part of it)]
(1) Chorismate <=> Isochorismate (R01717, EC 5.4.4.2). Catalysed by isochorismate synthase: EG342_23775.
(2) Isochorismate <=> 2-Succinyl-5-enolpyruvyl-6-hydroxy-3-cyclohexene-1-carboxylate. Isochorismate + 2-Oxoglutarate <=> 2-Succinyl-5-enolpyruvyl-6-hydroxy-3-cyclohexene-1-carboxylate + CO2 (R08165, EC 2.2.1.9). Catalysed by 2-succinyl-5-enolpyruvyl-6-hydroxy-3-cyclohexene-1-carboxylate synthase: menD (EG342_04770).
(3) 2-Succinyl-5-enolpyruvyl-6-hydroxy-3-cyclohexene-1-carboxylate <=> (1R,6R)-6-Hydroxy-2-succinylcyclohexa-2,4-diene-1-carboxylate. Reaction R08166. No gene is listed for this step.
(4) (1R,6R)-6-Hydroxy-2-succinylcyclohexa-2,4-diene-1-carboxylate <=> 2-Succinylbenzoate. 2-Succinylbenzoate + H2O <=> (1R,6R)-6-Hydroxy-2-succinylcyclohexa-2,4-diene-1-carboxylate (R04031, EC 4.2.1.113). Catalysed by o-succinylbenzoate synthase: menC (EG342_23940).
(5) 2-Succinylbenzoate <=> 2-Succinylbenzoyl-CoA. ATP + 2-Succinylbenzoate + CoA <=> AMP + Diphosphate + 2-Succinylbenzoyl-CoA (R04030, EC 6.2.1.26). Catalysed by o-succinylbenzoate---CoA ligase: EG342_01615.
(6) 2-Succinylbenzoyl-CoA <=> 1,4-Dihydroxy-2-naphthoyl-CoA. 2-Succinylbenzoyl-CoA <=> 1,4-Dihydroxy-2-naphthoyl-CoA + H2O (R07263, EC 4.1.3.36). Catalysed by naphthoate synthase: EG342_18820.
(7) 1,4-Dihydroxy-2-naphthoyl-CoA <=> 1,4-Dihydroxy-2-naphthoate. 1,4-Dihydroxy-2-naphthoyl-CoA + H2O <=> 1,4-Dihydroxy-2-naphthoate + CoA (R07262, EC 3.1.2.28). Catalysed by 1,4-dihydroxy-2-naphthoyl-CoA hydrolase: EG342_23765.
(8) 1,4-Dihydroxy-2-naphthoate + all-trans-Polyprenyl diphosphate <=> Demethylmenaquinol. all-trans-Polyprenyl diphosphate + 1,4-Dihydroxy-2-naphthoate <=> Demethylmenaquinol + Diphosphate + CO2 (R10757, EC 2.5.1.74). Catalysed by 1,4-dihydroxy-2-naphthoate polyprenyltransferase: menA (EG342_18815).
(9) Demethylmenaquinol <=> Menaquinol. Demethylmenaquinol + S-Adenosyl-L-methionine <=> Menaquinol + S-Adenosyl-L-homocysteine (R09736, EC 2.1.1.163). Catalysed by demethylmenaquinone methyltransferase / 2-methoxy-6-polyprenyl-1,4-benzoquinol methylase: ubiE (EG342_14300).

[Reaction sequence 14 (genes listed for only part of it)]
(1) L-Glutamate <=> L-Glutamyl-tRNA(Glu). Reaction R05578. No gene is listed for this step.
(2) L-Glutamyl-tRNA(Glu) <=> (S)-4-Amino-5-oxopentanoate. Reaction R04109 (hemA), as in step 1 of reaction sequence 3.
(3) (S)-4-Amino-5-oxopentanoate <=> 5-Aminolevulinate. Reaction R02272 (hemL), as in step 2 of reaction sequence 3.
(4) 5-Aminolevulinate <=> Porphobilinogen. Reaction R00036 (hemB), as in step 3 of reaction sequence 3.
(5) Porphobilinogen <=> Hydroxymethylbilane. Reaction R00084 (EG342_06355), as in step 4 of reaction sequence 3.
(6) Hydroxymethylbilane <=> Uroporphyrinogen III. Reaction R03165 (EG342_06350, EG342_06715), as in step 5 of reaction sequence 3.
(7) Uroporphyrinogen III <=> Coproporphyrinogen III. Uroporphyrinogen III <=> Coproporphyrinogen III + 4 CO2 (R03197, EC 4.1.1.37). Catalysed by uroporphyrinogen decarboxylase: hemE (EG342_06345).
(8) Coproporphyrinogen III <=> Protoporphyrinogen IX. Coproporphyrinogen III + 2 S-Adenosyl-L-methionine <=> Protoporphyrinogen IX + 2 CO2 + 2 L-Methionine + 2 5'-Deoxyadenosine (R06895, EC 1.3.98.3). Catalysed by oxygen-independent coproporphyrinogen III oxidase: hemN (EG342_14755).
(9) Protoporphyrinogen IX => Protoporphyrin. Protoporphyrinogen IX + 3 Acceptor <=> Protoporphyrin + 3 Reduced acceptor (R12605, EC 1.3.99.-). Catalysed by protoporphyrinogen IX oxidase: EG342_13985.
(10) Protoporphyrin <=> Heme. Protoporphyrin + Fe2+ <=> Heme + 2 H+ (R00310, EC 4.98.1.1). Catalysed by protoporphyrin/coproporphyrin ferrochelatase: EG342_01175, EG342_15195.

[Reaction sequence 15 (genes listed for only part of it)]
(1) L-Aspartate <=> 4-Phospho-L-aspartate. Reaction R00480 (EG342_23950, EG342_01275, EG342_08280), as in step 1 of reaction sequence 6.
(2) 4-Phospho-L-aspartate <=> L-Aspartate 4-semialdehyde. Reaction R02291 (EG342_06945), as in step 2 of reaction sequence 6.
(3) L-Aspartate 4-semialdehyde <=> (2S,4S)-4-Hydroxy-2,3,4,5-tetrahydrodipicolinate. L-Aspartate 4-semialdehyde + Pyruvate <=> (2S,4S)-4-Hydroxy-2,3,4,5-tetrahydrodipicolinate + H2O (R10147, EC 4.3.3.7). Catalysed by 4-hydroxy-tetrahydrodipicolinate synthase: EG342_10635, EG342_17665.
(4) (2S,4S)-4-Hydroxy-2,3,4,5-tetrahydrodipicolinate <=> 2,3,4,5-Tetrahydrodipicolinate. 2,3,4,5-Tetrahydrodipicolinate + NAD+ + H2O <=> (2S,4S)-4-Hydroxy-2,3,4,5-tetrahydrodipicolinate + NADH + H+ (R04198, EC 1.17.1.8). Catalysed by 4-hydroxy-tetrahydrodipicolinate reductase: EG342_06820, dapB (EG342_12615). Alternatively: 2,3,4,5-Tetrahydrodipicolinate + NADP+ + H2O <=> (2S,4S)-4-Hydroxy-2,3,4,5-tetrahydrodipicolinate + NADPH + H+ (R04199, EC 1.17.1.8). Catalysed by 4-hydroxy-tetrahydrodipicolinate reductase: EG342_06820, dapB.
(5) 2,3,4,5-Tetrahydrodipicolinate <=> LL-2,6-Diaminoheptanedioate. Reaction R07613. No gene is listed for this step.
(6) LL-2,6-Diaminoheptanedioate <=> meso-2,6-Diaminoheptanedioate (R02735, EC 5.1.1.7). Catalysed by diaminopimelate epimerase: EG342_14730.
(7) meso-2,6-Diaminoheptanedioate <=> L-Lysine. meso-2,6-Diaminoheptanedioate <=> L-Lysine + CO2 (R00451, EC 4.1.1.20). Catalysed by diaminopimelate decarboxylase: lysA (EG342_04340).

[Reaction sequence 16 (genes listed for only part of it)]
(1) Phosphoenolpyruvate + D-Erythrose 4-phosphate <=> 2-Dehydro-3-deoxy-D-arabino-heptonate 7-phosphate. Reaction R01826. No gene is listed for this step.
(2) 2-Dehydro-3-deoxy-D-arabino-heptonate 7-phosphate <=> 3-Dehydroquinate. 2-Dehydro-3-deoxy-D-arabino-heptonate 7-phosphate <=> 3-Dehydroquinate + Orthophosphate (R03083, EC 4.2.3.4). Catalysed by 3-dehydroquinate synthase: aroB (EG342_17575).
(3) 3-Dehydroquinate <=> 3-Dehydroshikimate. 3-Dehydroquinate <=> 3-Dehydroshikimate + H2O (R03084, EC 4.2.1.10). Catalysed by 3-dehydroquinate dehydratase II: EG342_07405.
(4) 3-Dehydroshikimate <=> Shikimate. Reaction R02413. No gene is listed for this step.
(5) Shikimate <=> Shikimate 3-phosphate. ATP + Shikimate <=> ADP + Shikimate 3-phosphate (R02412, EC 2.7.1.71). Catalysed by shikimate kinase: EG342_10750.
(6) Shikimate 3-phosphate <=> 5-O-(1-Carboxyvinyl)-3-phosphoshikimate. Phosphoenolpyruvate + Shikimate 3-phosphate <=> Orthophosphate + 5-O-(1-Carboxyvinyl)-3-phosphoshikimate (R03460, EC 2.5.1.19). Catalysed by 3-phosphoshikimate 1-carboxyvinyltransferase: EG342_03205.
(7) 5-O-(1-Carboxyvinyl)-3-phosphoshikimate <=> Chorismate. 5-O-(1-Carboxyvinyl)-3-phosphoshikimate <=> Chorismate + Orthophosphate (R01714, EC 4.2.3.5). Catalysed by chorismate synthase: EG342_01340.

[Reaction sequence 17 (genes listed for only part of it)]
(1) Acetyl-CoA <=> Acetoacetyl-CoA. 2 Acetyl-CoA <=> CoA + Acetoacetyl-CoA (R00238, EC 2.3.1.16, 2.3.1.9). Catalysed by acetyl-CoA C-acetyltransferase: EG342_06530, EG342_16720, EG342_18940; acetyl-CoA acyltransferase: EG342_16895.
(2) Acetoacetyl-CoA + Acetyl-CoA <=> (S)-3-Hydroxy-3-methylglutaryl-CoA. (S)-3-Hydroxy-3-methylglutaryl-CoA + CoA <=> Acetyl-CoA + H2O + Acetoacetyl-CoA (R01978, EC 2.3.3.10). Catalysed by hydroxymethylglutaryl-CoA synthase: EG342_24275.
(3) (S)-3-Hydroxy-3-methylglutaryl-CoA <=> (R)-Mevalonate. Reaction R02082. No gene is listed for this step.
(4) (R)-Mevalonate <=> (R)-5-Phosphomevalonate. ATP + (R)-Mevalonate <=> ADP + (R)-5-Phosphomevalonate (R02245, EC 2.7.1.36). Catalysed by mevalonate kinase: EG342_18925.
(5) (R)-5-Phosphomevalonate <=> (R)-5-Diphosphomevalonate. Reaction R03245. No gene is listed for this step.
(6) (R)-5-Diphosphomevalonate <=> Isopentenyl diphosphate. ATP + (R)-5-Diphosphomevalonate <=> ADP + Orthophosphate + Isopentenyl diphosphate + CO2 (R01121, EC 4.1.1.33). Catalysed by diphosphomevalonate decarboxylase: EG342_23645.
(7) Isopentenyl diphosphate <=> Dimethylallyl diphosphate (R01123, EC 5.3.3.2). Catalysed by isopentenyl-diphosphate Delta-isomerase: EG342_14385.

[Reaction sequence 18 (genes listed for only part of it)]
(1) Ammonia <=> L-Glutamine. ATP + L-Glutamate + Ammonia <=> ADP + Orthophosphate + L-Glutamine (R00253, EC 6.3.1.2). Catalysed by glutamine synthetase: EG342_06400.
(2) L-Glutamine <=> Carbamoyl phosphate. 2 ATP + L-Glutamine + HCO3- + H2O <=> 2 ADP + Orthophosphate + L-Glutamate + Carbamoyl phosphate (R00575, EC 6.3.5.5). Catalysed by carbamoyl-phosphate synthase large subunit: EG342_14960; carbamoyl-phosphate synthase small subunit: EG342_14955.
(3) Carbamoyl phosphate <=> L-Citrulline. Reaction R01398. No gene is listed for this step.
(4) L-Citrulline <=> N-(L-Arginino)succinate. ATP + L-Citrulline + L-Aspartate <=> AMP + Diphosphate + N-(L-Arginino)succinate (R01954, EC 6.3.4.5). Catalysed by argininosuccinate synthase: EG342_14905.
(5) N-(L-Arginino)succinate <=> L-Arginine. N-(L-Arginino)succinate <=> Fumarate + L-Arginine (R01086, EC 4.3.2.1). Catalysed by argininosuccinate lyase: argH (EG342_14940).
(6) L-Arginine <=> CO2 + Ammonia. Reaction R13308. No gene is listed for this step.

[Reaction sequence 19]
(1) Chorismate <=> Prephenate (R01715, EC 5.4.99.5). Catalysed by chorismate mutase: EG342_16140.
(2) Prephenate <=> Phenylpyruvate. Prephenate <=> Phenylpyruvate + H2O + CO2 (R01373, EC 4.2.1.51). Catalysed by prephenate dehydratase: pheA (EG342_14450).
(3) Phenylpyruvate <=> L-Phenylalanine. L-Phenylalanine + 2-Oxoglutarate <=> Phenylpyruvate + L-Glutamate (R00694, EC 2.6.1.1, 2.6.1.9). Catalysed by aspartate aminotransferase: EG342_01025, EG342_16315, EG342_18755; histidinol-phosphate aminotransferase: hisC.

[Reaction sequence 20 (genes listed for only part of it)]
(1) D-Glucose 1-phosphate <=> ADP-glucose. ATP + D-Glucose 1-phosphate <=> Diphosphate + ADP-glucose (R00948, EC 2.7.7.27). Catalysed by glucose-1-phosphate adenylyltransferase: EG342_19250.
(2) ADP-glucose <=> Amylose. ADP-glucose + Amylose <=> ADP + Amylose (R02421, EC 2.4.1.21). Catalysed by starch synthase: EG342_10775, EG342_19260.
(3) Amylose <=> Starch (R02110, EC 2.4.1.18). Catalysed by 1,4-alpha-glucan branching enzyme: glgB (EG342_19265).
(4) Starch <=> Maltodextrin. Reaction R11261. No gene is listed for this step.
(5) Maltodextrin <=> 1-alpha-D-[(1->4)-alpha-D-Glucosyl](n-1)-alpha-D-glucopyranoside. Reaction R01824. No gene is listed for this step.
(6) 1-alpha-D-[(1->4)-alpha-D-Glucosyl](n-1)-alpha-D-glucopyranoside <=> alpha,alpha-Trehalose. Reaction R11256. No gene is listed for this step.

[Further reactions]
- 3-Oxo-OPC8-CoA <=> OPC6-CoA. OPC6-CoA + Acetyl-CoA <=> CoA + 3-Oxo-OPC8-CoA (R07891, EC 2.3.1.16). Catalysed by acetyl-CoA acyltransferase: EG342_16895.
- 3-Oxo-OPC6-CoA <=> OPC4-CoA. OPC4-CoA + Acetyl-CoA <=> CoA + 3-Oxo-OPC6-CoA (R07895, EC 2.3.1.16). Catalysed by acetyl-CoA acyltransferase: EG342_16895.
- 3-Oxo-OPC4-CoA <=> (+)-7-Isojasmonic acid CoA. (+)-7-Isojasmonic acid CoA + Acetyl-CoA <=> CoA + 3-Oxo-OPC4-CoA (R07899, EC 2.3.1.16). Catalysed by acetyl-CoA acyltransferase: EG342_16895.
- (S)-3-Hydroxy-3-methylglutaryl-CoA <=> (R)-Mevalonate. (R)-Mevalonate + CoA + 2 NAD+ <=> (S)-3-Hydroxy-3-methylglutaryl-CoA + 2 NADH + 2 H+ (R02081, EC 1.1.1.88). Catalysed by hydroxymethylglutaryl-CoA reductase: EG342_01490.
- 2-Phosphoglycolate <=> Glycolate. 2-Phosphoglycolate + H2O <=> Glycolate + Orthophosphate (R01334, EC 3.1.3.18). Catalysed by phosphoglycolate phosphatase: EG342_19900.
- Hydrogen peroxide <=> Oxygen. 2 Hydrogen peroxide <=> Oxygen + 2 H2O (R00009, EC 1.11.1.6). Catalysed by catalase: EG342_03745, EG342_17635.
- Glycine <=> L-Serine. 5,10-Methylenetetrahydrofolate + Glycine + H2O <=> Tetrahydrofolate + L-Serine (R00945, EC 2.1.2.1). Catalysed by glycine hydroxymethyltransferase: EG342_00090.
- Hydroxypyruvate <=> D-Glycerate. D-Glycerate + NAD+ <=> Hydroxypyruvate + NADH + H+ (R01388, EC 1.1.1.26). Catalysed by glyoxylate reductase: EG342_21190.
- Glycine <=> Ammonia. Glycine + Tetrahydrofolate + NAD+ <=> 5,10-Methylenetetrahydrofolate + Ammonia + CO2 + NADH + H+ (R01221, EC 1.4.1.27). Catalysed by glycine cleavage system P protein (glycine dehydrogenase): gcvP (EG342_20915); dihydrolipoyl dehydrogenase: lpdA (EG342_14670), lpdA (EG342_19555), lpdA (EG342_22250); glycine cleavage system T protein (aminomethyltransferase): gcvT (EG342_14375); glycine cleavage system H protein: gcvH (EG342_09025).
- 2-Methoxy-6-all-trans-polyprenyl-1,4-benzoquinol <=> 5-Methoxy-2-methyl-3-(all-trans-polyprenyl)benzene-1,4-diol. S-Adenosyl-L-methionine + 2-Methoxy-6-all-trans-polyprenyl-1,4-benzoquinol <=> S-Adenosyl-L-homocysteine + 5-Methoxy-2-methyl-3-(all-trans-polyprenyl)benzene-1,4-diol (R09737, EC 2.1.1.201). Catalysed by demethylmenaquinone methyltransferase / 2-methoxy-6-polyprenyl-1,4-benzoquinol methylase: ubiE.
- D-Mannose 6-phosphate <=> D-Mannose 1-phosphate (R01818, EC 5.4.2.8). Catalysed by phosphomannomutase: glmM (EG342_05180).
- D-Mannose 1-phosphate <=> GDP-mannose. GTP + D-Mannose 1-phosphate <=> Diphosphate + GDP-mannose (R00885, EC 2.7.7.13). Catalysed by mannose-1-phosphate guanylyltransferase: EG342_05735.
- Anthraniloyl-CoA <=> 2-Methylquinolin-4-ol. Anthraniloyl-CoA + 2 Malonyl-CoA <=> 2-Methylquinolin-4-ol + 3 CO2 + 3 CoA (R12049, EC 2.3.1.-). Catalysed by acyl carrier protein: EG342_02525, EG342_03550, EG342_03620, EG342_07175, EG342_19430, EG342_22105.
- Indoleglycerol phosphate <=> Indole. Indoleglycerol phosphate <=> Indole + D-Glyceraldehyde 3-phosphate (R02340, EC 4.2.1.20). Catalysed by tryptophan synthase alpha chain: EG342_14125; tryptophan synthase beta chain: trpB.
- L-Methionine <=> S-Adenosyl-L-methionine. Orthophosphate + Diphosphate + S-Adenosyl-L-methionine <=> ATP + L-Methionine + H2O (R00177, EC 2.5.1.6). Catalysed by S-adenosylmethionine synthetase: EG342_03735.
- Octaketide bicyclic intermediate <=> (S)-Chiral alcohol. Octaketide bicyclic intermediate + NADPH + H+ <=> (S)-Chiral alcohol + NADP+ (R09306, EC 1.1.1.-). Catalysed by ketoreductase RED1: EG342_19995.
- (S)-Chiral alcohol <=> (S)-Hemiketal (R09307). Catalysed by ketoreductase RED1: EG342_19995.
- (S)-Hemiketal <=> (S)-DNPA. (S)-Hemiketal <=> (S)-DNPA + H2O (R09308, EC 4.2.1.-). Catalysed by ketoreductase RED1: EG342_19995.
- L-Arogenate <=> L-Phenylalanine. L-Arogenate <=> L-Phenylalanine + H2O + CO2 (R00691, EC 4.2.1.51). Catalysed by prephenate dehydratase: pheA.
- L-Lysine <=> Cadaverine. L-Lysine <=> Cadaverine + CO2 (R00462, EC 4.1.1.18). Catalysed by lysine decarboxylase: EG342_17850.
- Cadaverine => N-Hydroxycadaverine. Cadaverine + FADH2 + Oxygen <=> N-Hydroxycadaverine + FAD + H2O (R13598, EC 1.14.13.-). Catalysed by putrescine/cadaverine/1,3-diaminopropane N-hydroxylase: EG342_17840.
- L-Histidine => Hercynine. L-Histidine + 3 S-Adenosyl-L-methionine + H+ <=> Hercynine + 3 S-Adenosyl-L-homocysteine (R01169, EC 2.1.1.44). Catalysed by L-histidine Nalpha-methyltransferase: egtD (EG342_21865).

The pathway described above: Biosynthesis of secondary metabolites - Chryseobacterium lactis
KEGG pathway clac01110
Class: Pathway map
